One subsystem of C_acetobutylicum (DriesClose/Validation-PaRMMoSaHN), a genome-scale metabolic model of an organism or community that the file does not name: 9 reactions and 3 genes.

reaction | equation | compartment | EC | gene rule | PMID
L-Ornithine:2-oxo-acid aminotransferase | 2-Oxoglutarate + Ornithine <-> L-Glutamate + L-Glutamate5-semialdehyde | cytosol | 2.6.1.13 | BCPNCO_07445 | -
L-glutamate 5-semialdehyde dehydratase (spontaneous) | L-Glutamate5-semialdehyde -> H2O + H+ + 1-Pyrroline-5-carboxylate | cytosol | - | - | -
L-Proline:NAD+ 5-oxidoreductase | 2 H+ + NADH + 1-Pyrroline-5-carboxylate -> NAD + L-Proline | cytosol | 1.5.1.2 | BCPNCO_16625 | -
proline oxidase | L-Proline + Ubiquinone-8 -> H+ + 1-Pyrroline-5-carboxylate + Ubiquinol-8 | cytosol | 1.5.1.2 | BCPNCO_16625 | -
L-Proline:NADP+ 5-oxidoreductase | 2 H+ + NADPH + 1-Pyrroline-5-carboxylate -> NADP + L-Proline | cytosol | 1.5.1.2 | BCPNCO_16625 | -
L-ornithine:2-oxoglutarate aminotransferase | 2-Oxoglutarate + Ornithine -> H2O + H+ + L-Glutamate + 3,4-Dihydro-2H-Pyrrole-2-carboxylate | cytosol | 2.6.1.13 | BCPNCO_07445 | -
Carbamoyl-phosphate:L-ornithine carbamoyltransferase | Carbamoylphosphate + Ornithine -> Phosphate + H+ + Citrulline | cytosol | 2.1.3.3 | BCPNCO_01810 | -
trans-4-Hydroxy-L-proline:NAD+ 5-oxidoreductase | NAD + trans-4-Hydroxy-L-proline -> 2 H+ + NADH + 3-Hydroxy-L-1-pyrroline-5-carboxylate | cytosol | 1.5.1.2 | BCPNCO_16625 | -
trans-4-Hydroxy-L-proline:NADP+ 5-oxidoreductase | NADP + trans-4-Hydroxy-L-proline -> 2 H+ + NADPH + 3-Hydroxy-L-1-pyrroline-5-carboxylate | cytosol | 1.5.1.2 | BCPNCO_16625 | -

Subsystem: PWY-8187